Gut microbiome atlas model msp_0101: Valine, leucine and isoleucine degradation
Organism: Bacteroides sp. CAG:875 & sp. 2789STDY5834845 (metagenomic species pangenome msp_0101)
9 reactions.
The model file names no subsystems; reactions are grouped by the subsystem or pathway that their identifiers have in BiGG, VMH, KEGG or MetaCyc, so a group may be only a fragment of its pathway.

1. (R)-2-Methyl-3-oxopropanoyl-CoA CoA-carbonylmutase, EC 5.4.99.2
   L-methylmalonyl-CoA <=> Succinyl-CoA  (cytosol)

2. L-Leucine:2-oxoglutarate aminotransferase, EC 2.6.1.42, 2.6.1.6, 2.6.1.67
   2-Oxoglutarate + L-Leucine <=> L-Glutamate + 4MOP  (cytosol)

3. L-Valine:2-oxoglutarate aminotransferase, EC 2.6.1.42, 2.6.1.6
   2-Oxoglutarate + L-Valine <=> L-Glutamate + 3-Methyl-2-oxobutanoate  (cytosol)

4. L-Isoleucine:2-oxoglutarate aminotransferase, EC 2.6.1.42
   2-Oxoglutarate + L-Isoleucine <=> L-Glutamate + 3MOP  (cytosol)

5. Propanoyl-CoA:carbon-dioxide ligase (ADP-forming), EC 6.4.1.3
   ATP + Propionyl-CoA + H2CO3 => ADP + Phosphate + H+ + D-methylmalonyl-CoA  (cytosol)

6. (R)-2-Methyl-3-oxopropanoyl-CoA 2-epimerase, EC 5.1.99.1
   L-methylmalonyl-CoA <=> D-methylmalonyl-CoA  (cytosol)

7. (S)-Methylmalonate semialdehyde:NAD+ oxidoreductase, EC 1.2.1.3
   H2O + NAD + 3-Oxo-2-methylpropanoate => NADH + 2 H+ + Methylmalonate  (cytosol)

8. 3-Methylbutanoyl-CoA:(acceptor) 2,3-oxidoreductase, EC 1.3.99.3, 1.3.99.10
   FADH2 + Dimethylacryloyl-CoA => FAD + Isovaleryl-CoA  (cytosol)

9. 3-Methylcrotonoyl-CoA:carbon-dioxide ligase (ADP-forming), EC 6.4.1.4
   ATP + H2CO3 + Dimethylacryloyl-CoA <=> ADP + Phosphate + H+ + 3-Methylglutaconyl-CoA  (cytosol)